# 2-Oxocarboxylic acid metabolism - Methanofervidicoccus sp. A16
KEGG pathway metf01210
Organism: Methanofervidicoccus sp. A16 (Prokaryotes > Archaea > Methanobacteriota > Methanofervidicoccus)
The steps and any description are KEGG's general ones. This genome's genes are matched to them by orthology.
Class: Pathway map

2-Oxocarboxylic acid chain extension, 2-oxoglutarate => 2-oxoadipate => 2-oxopimelate => 2-oxosuberate (module M00608, complete in this genome)
Step 1: 2-Oxoglutarate + Acetyl-CoA => (R)-2-Hydroxybutane-1,2,4-tricarboxylate. Acetyl-CoA + H2O + 2-Oxoglutarate <=> (R)-2-Hydroxybutane-1,2,4-tricarboxylate + CoA (R00271, EC 2.3.3.14). Catalysed by methanogen homocitrate synthase: aksA (CFE53_04770).
Step 2: (R)-2-Hydroxybutane-1,2,4-tricarboxylate => (Z)-But-1-ene-1,2,4-tricarboxylate. (R)-2-Hydroxybutane-1,2,4-tricarboxylate <=> (Z)-But-1-ene-1,2,4-tricarboxylate + H2O (R03444, EC 4.2.1.114). Catalysed by methanogen homoaconitase large subunit: CFE53_05095; methanogen homoaconitase small subunit: CFE53_04745.
Step 3: (Z)-But-1-ene-1,2,4-tricarboxylate => Homoisocitrate. Homoisocitrate <=> (Z)-But-1-ene-1,2,4-tricarboxylate + H2O (R04371, EC 4.2.1.114). Catalysed by methanogen homoaconitase large subunit: CFE53_05095; methanogen homoaconitase small subunit: CFE53_04745.
  Alternative to steps 2-3: (R)-2-Hydroxybutane-1,2,4-tricarboxylate <=> Homoisocitrate (R09720, EC 4.2.1.114). Catalysed by methanogen homoaconitase large subunit: CFE53_05095; methanogen homoaconitase small subunit: CFE53_04745.
Step 4: Homoisocitrate => 2-Oxoadipate. Homoisocitrate + NAD+ <=> 2-Oxoadipate + CO2 + NADH + H+ (R01934, EC 1.1.1.87). Catalysed by methanogen homoisocitrate dehydrogenase: CFE53_02585.
Step 5: 2-Oxoadipate + Acetyl-CoA => (R)-(Homo)2-citrate. 2-Oxoadipate + Acetyl-CoA + H2O <=> (R)-(Homo)2-citrate + CoA (R08331, EC 2.3.3.-). Catalysed by methanogen homocitrate synthase: aksA.
Step 6: (R)-(Homo)2-citrate => cis-(Homo)2-aconitate. (R)-(Homo)2-citrate <=> cis-(Homo)2-aconitate + H2O (R10392, EC 4.2.1.114). Catalysed by methanogen homoaconitase large subunit: CFE53_05095; methanogen homoaconitase small subunit: CFE53_04745.
Step 7: cis-(Homo)2-aconitate => (-)-threo-Iso(homo)2-citrate. cis-(Homo)2-aconitate + H2O <=> (-)-threo-Iso(homo)2-citrate (R10393, EC 4.2.1.114). Catalysed by methanogen homoaconitase large subunit: CFE53_05095; methanogen homoaconitase small subunit: CFE53_04745.
  Alternative to steps 6-7: (R)-(Homo)2-citrate <=> (-)-threo-Iso(homo)2-citrate (R10391, EC 4.2.1.114). Catalysed by methanogen homoaconitase large subunit: CFE53_05095; methanogen homoaconitase small subunit: CFE53_04745.
Step 8: (-)-threo-Iso(homo)2-citrate => 2-Oxopimelate. (-)-threo-Iso(homo)2-citrate + NAD+ <=> 2-Oxopimelate + CO2 + NADH + H+ (R08214, EC 1.1.1.-). Catalysed by methanogen homoisocitrate dehydrogenase: CFE53_02585.
Step 9: 2-Oxopimelate + Acetyl-CoA => (R)-(Homo)3-citrate. 2-Oxopimelate + Acetyl-CoA + H2O <=> (R)-(Homo)3-citrate + CoA (R08332, EC 2.3.3.-). Catalysed by methanogen homocitrate synthase: aksA.
Step 10: (R)-(Homo)3-citrate => cis-(Homo)3-aconitate. (R)-(Homo)3-citrate <=> cis-(Homo)3-aconitate + H2O (R10395, EC 4.2.1.114). Catalysed by methanogen homoaconitase large subunit: CFE53_05095; methanogen homoaconitase small subunit: CFE53_04745.
Step 11: cis-(Homo)3-aconitate => (-)-threo-Iso(homo)3-citrate. cis-(Homo)3-aconitate + H2O <=> (-)-threo-Iso(homo)3-citrate (R10396, EC 4.2.1.114). Catalysed by methanogen homoaconitase large subunit: CFE53_05095; methanogen homoaconitase small subunit: CFE53_04745.
  Alternative to steps 10-11: (R)-(Homo)3-citrate <=> (-)-threo-Iso(homo)3-citrate (R10394, EC 4.2.1.114). Catalysed by methanogen homoaconitase large subunit: CFE53_05095; methanogen homoaconitase small subunit: CFE53_04745.
Step 12: (-)-threo-Iso(homo)3-citrate => 2-Oxosuberate. (-)-threo-Iso(homo)3-citrate + NAD+ <=> 2-Oxosuberate + CO2 + NADH + H+ (R08215, EC 1.1.1.-). Catalysed by methanogen homoisocitrate dehydrogenase: CFE53_02585.

Valine/isoleucine biosynthesis, pyruvate => valine / 2-oxobutanoate => isoleucine (module M00019, complete in this genome)
Step 1: Pyruvate => (S)-2-Acetolactate. (S)-2-Acetolactate + CO2 <=> 2 Pyruvate (R00226, EC 2.2.1.6). Catalysed by acetolactate synthase I/II/III large subunit: ilvB (CFE53_05750), CFE53_06225; acetolactate synthase I/III small subunit: ilvN (CFE53_05755).
Step 2: (S)-2-Acetolactate <=> 3-Hydroxy-3-methyl-2-oxobutanoic acid (R05071, EC 1.1.1.86). Catalysed by ketol-acid reductoisomerase: CFE53_02260.
Step 3: 3-Hydroxy-3-methyl-2-oxobutanoic acid => (R)-2,3-Dihydroxy-3-methylbutanoate. (R)-2,3-Dihydroxy-3-methylbutanoate + NADP+ <=> 3-Hydroxy-3-methyl-2-oxobutanoic acid + NADPH + H+ (R04440, EC 1.1.1.86). Catalysed by ketol-acid reductoisomerase: CFE53_02260.
  Alternative to steps 2-3: (S)-2-Acetolactate => (R)-2,3-Dihydroxy-3-methylbutanoate. (R)-2,3-Dihydroxy-3-methylbutanoate + NADP+ <=> (S)-2-Acetolactate + NADPH + H+ (R04439, EC 1.1.1.86). Catalysed by ketol-acid reductoisomerase: CFE53_02260.
Step 4: (R)-2,3-Dihydroxy-3-methylbutanoate => 3-Methyl-2-oxobutanoic acid. (R)-2,3-Dihydroxy-3-methylbutanoate <=> 3-Methyl-2-oxobutanoic acid + H2O (R04441, EC 4.2.1.9). Catalysed by dihydroxy-acid dehydratase: ilvD (CFE53_03905).
Step 5: 3-Methyl-2-oxobutanoic acid <=> L-Valine. L-Valine + 2-Oxoglutarate <=> 3-Methyl-2-oxobutanoic acid + L-Glutamate (R01214, EC 2.6.1.42). Catalysed by branched-chain amino acid aminotransferase: CFE53_02975.
Step 6: New starting compound: 2-Oxobutanoate => (S)-2-Aceto-2-hydroxybutanoate. Pyruvate + 2-Oxobutanoate <=> (S)-2-Aceto-2-hydroxybutanoate + CO2 (R08648, EC 2.2.1.6). Catalysed by acetolactate synthase I/II/III large subunit: ilvB, CFE53_06225; acetolactate synthase I/III small subunit: ilvN.
Step 7: (S)-2-Aceto-2-hydroxybutanoate <=> (R)-3-Hydroxy-3-methyl-2-oxopentanoate (R05069, EC 1.1.1.86). Catalysed by ketol-acid reductoisomerase: CFE53_02260.
Step 8: (R)-3-Hydroxy-3-methyl-2-oxopentanoate => (R)-2,3-Dihydroxy-3-methylpentanoate. (R)-2,3-Dihydroxy-3-methylpentanoate + NADP+ <=> (R)-3-Hydroxy-3-methyl-2-oxopentanoate + NADPH + H+ (R05068, EC 1.1.1.86). Catalysed by ketol-acid reductoisomerase: CFE53_02260.
Step 9: (R)-2,3-Dihydroxy-3-methylpentanoate => (S)-3-Methyl-2-oxopentanoic acid. (R)-2,3-Dihydroxy-3-methylpentanoate <=> (S)-3-Methyl-2-oxopentanoic acid + H2O (R05070, EC 4.2.1.9). Catalysed by dihydroxy-acid dehydratase: ilvD.
Step 10: (S)-3-Methyl-2-oxopentanoic acid <=> L-Isoleucine. L-Isoleucine + 2-Oxoglutarate <=> (S)-3-Methyl-2-oxopentanoic acid + L-Glutamate (R02199, EC 2.6.1.42). Catalysed by branched-chain amino acid aminotransferase: CFE53_02975.

Ornithine biosynthesis, glutamate => ornithine (module M00028, complete in this genome)
Step 1: L-Glutamate => N-Acetyl-L-glutamate. Acetyl-CoA + L-Glutamate <=> CoA + N-Acetyl-L-glutamate (R00259, EC 2.3.1.1). Catalysed by glutamate N-acetyltransferase / amino-acid N-acetyltransferase: argJ (CFE53_00785).
Step 2: N-Acetyl-L-glutamate => N-Acetyl-L-glutamate 5-phosphate. ATP + N-Acetyl-L-glutamate <=> ADP + N-Acetyl-L-glutamate 5-phosphate (R02649, EC 2.7.2.8). Catalysed by acetylglutamate kinase: argB (CFE53_04095).
Step 3: N-Acetyl-L-glutamate 5-phosphate => N-Acetyl-L-glutamate 5-semialdehyde. N-Acetyl-L-glutamate 5-semialdehyde + Orthophosphate + NADP+ <=> N-Acetyl-L-glutamate 5-phosphate + NADPH + H+ (R03443, EC 1.2.1.38). Catalysed by N-acetyl-gamma-glutamyl-phosphate reductase: CFE53_05860.
Step 4: N-Acetyl-L-glutamate 5-semialdehyde => N-Acetylornithine. N-Acetylornithine + 2-Oxoglutarate <=> N-Acetyl-L-glutamate 5-semialdehyde + L-Glutamate (R02283, EC 2.6.1.11). Catalysed by acetylornithine/N-succinyldiaminopimelate aminotransferase: CFE53_03830.
Step 5: N-Acetylornithine => L-Ornithine. N-Acetylornithine + L-Glutamate <=> L-Ornithine + N-Acetyl-L-glutamate (R02282, EC 2.3.1.35). Catalysed by glutamate N-acetyltransferase / amino-acid N-acetyltransferase: argJ.

Isoleucine biosynthesis, pyruvate => 2-oxobutanoate (module M00535, complete in this genome)
Step 1: Pyruvate => (R)-2-Methylmalate. Acetyl-CoA + Pyruvate + H2O <=> (R)-2-Methylmalate + CoA (R07399, EC 2.3.3.21). Catalysed by (R)-citramalate synthase: CFE53_03985.
Step 2: (R)-2-Methylmalate => 2-Methylmaleate. (R)-2-Methylmalate <=> 2-Methylmaleate + H2O (R03896, EC 4.2.1.35). Catalysed by 3-isopropylmalate/(R)-2-methylmalate dehydratase large subunit: CFE53_02120; 3-isopropylmalate/(R)-2-methylmalate dehydratase small subunit: CFE53_05560.
Step 3: 2-Methylmaleate => D-erythro-3-Methylmalate. 2-Methylmaleate + H2O <=> D-erythro-3-Methylmalate (R03898, EC 4.2.1.35). Catalysed by 3-isopropylmalate/(R)-2-methylmalate dehydratase large subunit: CFE53_02120; 3-isopropylmalate/(R)-2-methylmalate dehydratase small subunit: CFE53_05560.
Step 4: D-erythro-3-Methylmalate => 2-Oxobutanoate. 2-Oxobutanoate + CO2 + NADH + H+ <=> D-erythro-3-Methylmalate + NAD+ (R00994, EC 1.1.1.85). Catalysed by 3-isopropylmalate dehydrogenase: CFE53_02290.

Leucine biosynthesis, 2-oxoisovalerate => 2-oxoisocaproate (module M00432, complete in this genome)
Step 1: 3-Methyl-2-oxobutanoic acid + Acetyl-CoA => alpha-Isopropylmalate. alpha-Isopropylmalate + CoA <=> Acetyl-CoA + 3-Methyl-2-oxobutanoic acid + H2O (R01213, EC 2.3.3.13). Catalysed by 2-isopropylmalate synthase: CFE53_02685.
Step 2: alpha-Isopropylmalate => (2R,3S)-3-Isopropylmalate. alpha-Isopropylmalate <=> 2-Isopropylmaleate + H2O (R03968, EC 4.2.1.33). Catalysed by 3-isopropylmalate/(R)-2-methylmalate dehydratase large subunit: CFE53_02120; 3-isopropylmalate/(R)-2-methylmalate dehydratase small subunit: CFE53_05560. Then: (2R,3S)-3-Isopropylmalate <=> 2-Isopropylmaleate + H2O (R04001, EC 4.2.1.33). Catalysed by 3-isopropylmalate/(R)-2-methylmalate dehydratase large subunit: CFE53_02120; 3-isopropylmalate/(R)-2-methylmalate dehydratase small subunit: CFE53_05560.
Step 3: (2R,3S)-3-Isopropylmalate => 4-Methyl-2-oxopentanoate. (2R,3S)-3-Isopropylmalate + NAD+ <=> (2S)-2-Isopropyl-3-oxosuccinate + NADH + H+ (R04426, EC 1.1.1.85). Catalysed by 3-isopropylmalate dehydrogenase: CFE53_02290. Then: 4-Methyl-2-oxopentanoate + CO2 <=> (2S)-2-Isopropyl-3-oxosuccinate (R01652). Non-enzymatic.

Further reactions
  L-Glutamate => LysW-L-glutamate. L-Glutamate + alpha-Aminoadipate carrier protein LysW + ATP <=> LysW-L-glutamate + ADP + Orthophosphate (R10929, EC 6.3.2.60). Catalysed by glutamate---[amino group carrier protein] ligase: CFE53_00515.
  L-Aspartate => 4-Phospho-L-aspartate. ATP + L-Aspartate <=> ADP + 4-Phospho-L-aspartate (R00480, EC 2.7.2.4). Catalysed by aspartate kinase: CFE53_03945.
  4-Phospho-L-aspartate => L-Aspartate 4-semialdehyde. L-Aspartate 4-semialdehyde + Orthophosphate + NADP+ <=> 4-Phospho-L-aspartate + NADPH + H+ (R02291, EC 1.2.1.11). Catalysed by aspartate-semialdehyde dehydrogenase: asd (CFE53_03750).
  2-Oxoglutarate <=> L-Glutamate. L-Alanine + 2-Oxoglutarate <=> Pyruvate + L-Glutamate (R00258, EC 2.6.1.2). Catalysed by alanine-synthesizing transaminase: CFE53_02750.
  Links 2-Oxoglutarate + L-Phenylalanine and L-Glutamate + Phenylpyruvate. L-Phenylalanine + 2-Oxoglutarate <=> Phenylpyruvate + L-Glutamate (R00694, EC 2.6.1.1). Catalysed by aspartate aminotransferase: CFE53_03530.
  Links 2-Oxoglutarate + L-Tyrosine and L-Glutamate + 3-(4-Hydroxyphenyl)pyruvate. L-Tyrosine + 2-Oxoglutarate <=> 3-(4-Hydroxyphenyl)pyruvate + L-Glutamate (R00734, EC 2.6.1.1). Catalysed by aspartate aminotransferase: CFE53_03530.
  2-Oxoglutarate => Succinyl-CoA. 2 Reduced ferredoxin + Succinyl-CoA + CO2 + 2 H+ <=> 2 Oxidized ferredoxin + 2-Oxoglutarate + CoA (R01197, EC 1.2.7.11, 1.2.7.3). Catalysed by 2-oxoglutarate/2-oxoacid ferredoxin oxidoreductase subunit alpha: CFE53_02180; 2-oxoglutarate/2-oxoacid ferredoxin oxidoreductase subunit beta: CFE53_00350; 2-oxoglutarate ferredoxin oxidoreductase subunit delta: CFE53_05040; 2-oxoglutarate ferredoxin oxidoreductase subunit gamma: CFE53_00345.
  Homoisocitrate => Oxaloglutarate. Homoisocitrate + NAD+ <=> Oxaloglutarate + NADH + H+ (R04862, EC 1.1.1.87). Catalysed by methanogen homoisocitrate dehydrogenase: CFE53_02585.
  Oxaloglutarate => 2-Oxoadipate. Oxaloglutarate <=> 2-Oxoadipate + CO2 (R01936, EC 1.1.1.87). Catalysed by methanogen homoisocitrate dehydrogenase: CFE53_02585.
  Pyruvate => Acetyl-CoA. 2 Reduced ferredoxin + Acetyl-CoA + CO2 + 2 H+ <=> 2 Oxidized ferredoxin + Pyruvate + CoA (R01196, EC 1.2.7.1, 1.2.7.11). Catalysed by pyruvate ferredoxin oxidoreductase alpha subunit: porA (CFE53_05945); pyruvate ferredoxin oxidoreductase beta subunit: CFE53_05950; pyruvate ferredoxin oxidoreductase delta subunit: CFE53_05940; pyruvate ferredoxin oxidoreductase gamma subunit: CFE53_05935; 2-oxoglutarate/2-oxoacid ferredoxin oxidoreductase subunit alpha: CFE53_02180; 2-oxoglutarate/2-oxoacid ferredoxin oxidoreductase subunit beta: CFE53_00350.
  2-Oxobutanoate => Propanoyl-CoA. 2 Oxidized ferredoxin + 2-Oxobutanoate + CoA <=> 2 Reduced ferredoxin + Propanoyl-CoA + CO2 + 2 H+ (R01199, EC 1.2.7.1). Catalysed by pyruvate ferredoxin oxidoreductase alpha subunit: porA; pyruvate ferredoxin oxidoreductase beta subunit: CFE53_05950; pyruvate ferredoxin oxidoreductase delta subunit: CFE53_05940; pyruvate ferredoxin oxidoreductase gamma subunit: CFE53_05935.
  2-Oxobutanoate <=> (S)-2-Aminobutanoate. (S)-2-Aminobutanoate + 2-Oxoglutarate <=> 2-Oxobutanoate + L-Glutamate (R10991, EC 2.6.1.42). Catalysed by branched-chain amino acid aminotransferase: CFE53_02975.
  Oxaloacetate <=> L-Aspartate. L-Aspartate + 2-Oxoglutarate <=> Oxaloacetate + L-Glutamate (R00355, EC 2.6.1.1). Catalysed by aspartate aminotransferase: CFE53_03530.
  alpha-Isopropylmalate => (2R,3S)-3-Isopropylmalate. (2R,3S)-3-Isopropylmalate <=> alpha-Isopropylmalate (R10170, EC 4.2.1.33). Catalysed by 3-isopropylmalate/(R)-2-methylmalate dehydratase large subunit: CFE53_02120; 3-isopropylmalate/(R)-2-methylmalate dehydratase small subunit: CFE53_05560.
  (2R,3S)-3-Isopropylmalate => 4-Methyl-2-oxopentanoate. (2R,3S)-3-Isopropylmalate + NAD+ <=> 4-Methyl-2-oxopentanoate + CO2 + NADH + H+ (R10052, EC 1.1.1.85). Catalysed by 3-isopropylmalate dehydrogenase: CFE53_02290.
  4-Methyl-2-oxopentanoate <=> L-Leucine. L-Leucine + 2-Oxoglutarate <=> 4-Methyl-2-oxopentanoate + L-Glutamate (R01090, EC 2.6.1.42). Catalysed by branched-chain amino acid aminotransferase: CFE53_02975.
  2-(2'-Methylthio)ethylmalic acid <=> 3-(2'-Methylthio)ethylmalic acid (R08620, EC 4.2.1.170). Catalysed by 3-isopropylmalate/(R)-2-methylmalate dehydratase large subunit: CFE53_02120.
  Links 2-Oxo-5-methylthiopentanoic acid and Homomethionine. 2-Oxo-5-methylthiopentanoic acid + L-Amino acid <=> Homomethionine + 2-Oxo acid (R08622, EC 2.6.1.-). Catalysed by branched-chain amino acid aminotransferase: CFE53_02975.
  2-(3'-Methylthio)propylmalic acid <=> 3-(3'-Methylthio)propylmalic acid (R08624, EC 4.2.1.170). Catalysed by 3-isopropylmalate/(R)-2-methylmalate dehydratase large subunit: CFE53_02120.
  Links 2-Oxo-6-methylthiohexanoic acid and Dihomomethionine. 2-Oxo-6-methylthiohexanoic acid + L-Amino acid <=> Dihomomethionine + 2-Oxo acid (R08626, EC 2.6.1.-). Catalysed by branched-chain amino acid aminotransferase: CFE53_02975.
  2-(4'-Methylthio)butylmalic acid <=> 3-(4'-Methylthio)butylmalic acid (R08628, EC 4.2.1.170). Catalysed by 3-isopropylmalate/(R)-2-methylmalate dehydratase large subunit: CFE53_02120.
  2-(5'-Methylthio)pentylmalic acid <=> 3-(5'-Methylthio)pentylmalic acid (R08634, EC 4.2.1.170). Catalysed by 3-isopropylmalate/(R)-2-methylmalate dehydratase large subunit: CFE53_02120.
  2-(6'-Methylthio)hexylmalic acid <=> 3-(6'-Methylthio)hexylmalic acid (R08641, EC 4.2.1.170). Catalysed by 3-isopropylmalate/(R)-2-methylmalate dehydratase large subunit: CFE53_02120.
  2-(7'-Methylthio)heptylmalic acid <=> 3-(7'-Methylthio)heptylmalic acid (R08645, EC 4.2.1.170). Catalysed by 3-isopropylmalate/(R)-2-methylmalate dehydratase large subunit: CFE53_02120.

Modules complete in this genome
  Valine/isoleucine biosynthesis, pyruvate => valine / 2-oxobutanoate => isoleucine (M00019)
  Ornithine biosynthesis, glutamate => ornithine (M00028)
  Isoleucine biosynthesis, pyruvate => 2-oxobutanoate (M00535)
  2-Oxocarboxylic acid chain extension, 2-oxoglutarate => 2-oxoadipate => 2-oxopimelate => 2-oxosuberate (M00608)
  Leucine biosynthesis, 2-oxoisovalerate => 2-oxoisocaproate (M00432)
  Pyruvate oxidation, pyruvate => acetyl-CoA (M00307)
